Riboflavin metabolism in Prevotella micans DSM 21469 JCM 16134
Subsystem of EMBL GEMs Prevotella micans DSM 21469 JCM 16134, a genome-scale metabolic model of Prevotella micans DSM 21469 JCM 16134. It holds 3 reactions and 2 genes.
The model file names no subsystems; reactions are grouped by the subsystem or pathway that their identifiers have in BiGG, VMH, KEGG or MetaCyc, so a group may be only a fragment of its pathway.

reaction | equation | compartment | EC | gene rule | PMID
ACP1_FMN: ACP1 FMN | FMN + H2O => Phosphate + Riboflavin | cytosol | 3.1.3.2 | WP_006953489.1 | -
GTPCII: GTP cyclohydrolase II | GTP + 3 H2O => Formate + 2 H+ + Diphosphate + 2 5 Diamino 6 hydroxy 4 5 phosphoribosylamino pyrimidine | cytosol | - | WP_006951014.1 | -
DHPPDA: Diaminohydroxyphosphoribosylaminopyrimidine deaminase | H+ + H2O + 2 5 Diamino 6 hydroxy 4 5 phosphoribosylamino pyrimidine => 5-Amino-6-(5'-phosphoribosylamino)uracil + Ammonium | cytosol | - | - | -